One subsystem of Lactobacillus delbrueckii subsp. bulgaricus CNCM I-1632 (Tjmoutinho/Lactobacillus), a genome-scale metabolic model of Lactobacillus delbrueckii subsp. bulgaricus: 9 reactions and 8 genes.
The model file names no subsystems; reactions are grouped by the subsystem or pathway that their identifiers have in BiGG, VMH, KEGG or MetaCyc, so a group may be only a fragment of its pathway.

- ATP + Mevalonic acid ⇌ ADP + H+ + 5-phosphomevalonate in the cytosol. ATP:(R)-mevalonate 5-phosphotransferase (EC 2.7.1.36), encoded by 1042399_._3_._peg_._978 or 1042399_._3_._peg_._610.
- ATP + H+ + 5-phosphomevalonate ⇌ ADP + 5-diphosphomevalonate in the cytosol. ATP:(R)-5-phosphomevalonate phosphotransferase (EC 2.7.4.2), encoded by 1042399_._3_._peg_._976.
- ATP + 5-diphosphomevalonate → ADP + Phosphate + CO2 + Isopentenyldiphosphate in the cytosol. ATP:(R)-5-diphosphomevalonate carboxy-lyase (adding ATP; isopentenyl-diphosphate-forming) (EC 4.1.1.33), encoded by 1042399_._3_._peg_._977.
- Isopentenyldiphosphate ⇌ DMAPP in the cytosol. Isopentenyl-diphosphate delta3-delta2-isomerase (EC 5.3.3.2), encoded by 1042399_._3_._peg_._975.
- Isopentenyldiphosphate + DMAPP → PPi + H+ + Geranyldiphosphate in the cytosol. Dimethylallyl-diphosphate:isopentenyl-diphosphate (EC 2.5.1.1), encoded by 1042399_._3_._peg_._164.
- Isopentenyldiphosphate + Geranyldiphosphate → PPi + H+ + Farnesyldiphosphate in the cytosol. Geranyl-diphosphate:isopentenyl-diphosphate geranyltrans-transferase (EC 2.5.1.10), encoded by 1042399_._3_._peg_._164 or 1042399_._3_._peg_._164.
- 8 Isopentenyldiphosphate + Farnesyldiphosphate ⇌ 8 PPi + 8 H+ + Bactoprenyl diphosphate in the cytosol. Undecaprenyl diphosphate synthase (EC 2.5.1.31), encoded by 1042399_._3_._peg_._234.
- 3 Isopentenyldiphosphate + Farnesyldiphosphate → 3 PPi + 3 H+ + all-trans-Hexaprenyl diphosphate in the cytosol. (2E,6E)-farnesyl-diphosphate:isopentenyl-diphosphate farnesyltranstransferase (adding 3 isopentenyl units) (EC 2.5.1.83), no gene assigned.
- 2 NAD + CoA + Mevalonic acid ⇌ 2 NADH + 2 H+ + HMG-CoA in the cytosol. (R)-Mevalonate:NAD+ oxidoreductase (CoA-acetylating) (EC 1.1.1.88), encoded by 1042399_._3_._peg_._869.

Genes: 1042399_._3_._peg_._975, 1042399_._3_._peg_._977, 1042399_._3_._peg_._978, 1042399_._3_._peg_._610, 1042399_._3_._peg_._869, 1042399_._3_._peg_._164, 1042399_._3_._peg_._976, 1042399_._3_._peg_._234

Subsystem: Terpenoid backbone biosynthesis